Transport, periplasmatic in an organism or community that the file does not name
Subsystem of iETEC_1333 (pascalaldo/bigg_models_data), a genome-scale metabolic model of an organism or community that the file does not name. It holds 7 reactions and 2 genes.
The model file names no subsystems; reactions are grouped by the subsystem or pathway that their identifiers have in BiGG, VMH, KEGG or MetaCyc, so a group may be only a fragment of its pathway.

- L-Alanine [periplasm] + H+ [periplasm] <-> L-Alanine [cytosol] + H+ [cytosol]. L-alanine reversible transport via proton symport (periplasm), no gene assigned.
- L-Aspartate [periplasm] + H+ [periplasm] <-> L-Aspartate [cytosol] + H+ [cytosol]. L-aspartate transport in via proton symport (periplasm) reversible, no gene assigned.
- Cytidine [periplasm] + H+ [periplasm] <-> Cytidine [cytosol] + H+ [cytosol]. cytidine transport in via proton symport, reversible (periplasm), encoded by ETEC_2518.
- Glycine [periplasm] + H+ [periplasm] <-> Glycine [cytosol] + H+ [cytosol]. glycine reversible transport via proton symport (periplasm), no gene assigned.
- H+ [periplasm] + Thymidine [periplasm] <-> H+ [cytosol] + Thymidine [cytosol]. thymidine transport in via proton symport, reversible (periplasm), encoded by ETEC_2518.
- H+ [periplasm] + Uracil [periplasm] <-> H+ [cytosol] + Uracil [cytosol]. uracil transport in via proton symport, reversible (periplasm), encoded by ETEC_1075.
- H+ [periplasm] + Uridine [periplasm] <-> H+ [cytosol] + Uridine [cytosol]. uridine transport in via proton symport, reversible (periplasm), encoded by ETEC_2518.